Pathway: Biosynthesis of cofactors - Sedimenticola thiotaurini (part 1 of 2)
KEGG pathway seds01240
Organism: Sedimenticola thiotaurini (Prokaryotes > Bacteria > other Gammaproteobacteria > Sedimenticola)
Genes are placed on KEGG's reference pathway by orthology. The organism may not use every step.
Class: Pathway map

Heme biosynthesis, plants and bacteria, glutamate => heme (module M00121, complete in this genome):
Step 1: L-Glutamate => L-Glutamyl-tRNA(Glu). tRNA(Glu) + L-Glutamate + ATP <=> L-Glutamyl-tRNA(Glu) + Diphosphate + AMP (R05578, EC 6.1.1.17). Catalysed by glutamyl-tRNA synthetase: AAY24_05120.
Step 2: L-Glutamyl-tRNA(Glu) => (S)-4-Amino-5-oxopentanoate. L-Glutamyl-tRNA(Glu) + NADPH + H+ <=> (S)-4-Amino-5-oxopentanoate + tRNA(Glu) + NADP+ (R04109, EC 1.2.1.70). Catalysed by glutamyl-tRNA reductase: AAY24_14360.
Step 3: (S)-4-Amino-5-oxopentanoate => 5-Aminolevulinate. 5-Aminolevulinate <=> (S)-4-Amino-5-oxopentanoate (R02272, EC 5.4.3.8). Catalysed by glutamate-1-semialdehyde 2,1-aminomutase: AAY24_11195.
Step 4: 5-Aminolevulinate => Porphobilinogen. 2 5-Aminolevulinate <=> Porphobilinogen + 2 H2O (R00036, EC 4.2.1.24). Catalysed by porphobilinogen synthase: AAY24_12555.
Step 5: Porphobilinogen => Hydroxymethylbilane. 4 Porphobilinogen + H2O <=> Hydroxymethylbilane + 4 Ammonia (R00084, EC 2.5.1.61). Catalysed by hydroxymethylbilane synthase: AAY24_12630.
Step 6: Hydroxymethylbilane => Uroporphyrinogen III. Hydroxymethylbilane <=> Uroporphyrinogen III + H2O (R03165, EC 4.2.1.75). Catalysed by uroporphyrinogen-III synthase: AAY24_12625.
Step 7: Uroporphyrinogen III => Coproporphyrinogen III. Uroporphyrinogen III <=> Coproporphyrinogen III + 4 CO2 (R03197, EC 4.1.1.37). Catalysed by uroporphyrinogen decarboxylase: hemE (AAY24_13405).
Step 8: Coproporphyrinogen III => Protoporphyrinogen IX. Coproporphyrinogen III + Oxygen <=> Protoporphyrinogen IX + 2 CO2 + 2 H2O (R03220, EC 1.3.3.3). Catalysed by coproporphyrinogen III oxidase: AAY24_06870. Alternatively: Coproporphyrinogen III + 2 S-Adenosyl-L-methionine <=> Protoporphyrinogen IX + 2 CO2 + 2 L-Methionine + 2 5'-Deoxyadenosine (R06895, EC 1.3.98.3). Catalysed by oxygen-independent coproporphyrinogen III oxidase: AAY24_07600.
Step 9: Protoporphyrinogen IX => Protoporphyrin. Protoporphyrinogen IX + 3 Acceptor <=> Protoporphyrin + 3 Reduced acceptor (R12605, EC 1.3.99.-). Catalysed by protoporphyrinogen IX oxidase: AAY24_11170.
Step 10: Protoporphyrin => Heme. Protoporphyrin + Fe2+ <=> Heme + 2 H+ (R00310, EC 4.98.1.1). Catalysed by protoporphyrin/coproporphyrin ferrochelatase: hemH (AAY24_17795).

Pimeloyl-ACP biosynthesis, BioC-BioH pathway, malonyl-ACP => pimeloyl-ACP (module M00572, complete in this genome):
Step 1: Malonyl-[acyl-carrier protein] => Malonyl-[acp] methyl ester. S-Adenosyl-L-methionine + Malonyl-[acyl-carrier protein] <=> S-Adenosyl-L-homocysteine + Malonyl-[acp] methyl ester (R09543, EC 2.1.1.197). Catalysed by malonyl-CoA O-methyltransferase: AAY24_10330.
Step 2: Malonyl-[acp] methyl ester => 3-Ketoglutaryl-[acp] methyl ester. Malonyl-[acp] methyl ester + Malonyl-[acyl-carrier protein] <=> 3-Ketoglutaryl-[acp] methyl ester + CO2 + Acyl-carrier protein (R10115, EC 2.3.1.179). Catalysed by 3-oxoacyl-[acyl-carrier-protein] synthase II: AAY24_03785, AAY24_06200.
Step 3: 3-Ketoglutaryl-[acp] methyl ester => 3-Hydroxyglutaryl-[acp] methyl ester. 3-Ketoglutaryl-[acp] methyl ester + NADPH + H+ <=> 3-Hydroxyglutaryl-[acp] methyl ester + NADP+ (R10116, EC 1.1.1.100). Catalysed by 3-oxoacyl-[acyl-carrier protein] reductase: fabG (AAY24_03775).
Step 4: 3-Hydroxyglutaryl-[acp] methyl ester => Enoylglutaryl-[acp] methyl ester. 3-Hydroxyglutaryl-[acp] methyl ester <=> Enoylglutaryl-[acp] methyl ester + H2O (R10117, EC 4.2.1.59). Catalysed by 3-hydroxyacyl-[acyl-carrier-protein] dehydratase: AAY24_01945.
Step 5: Enoylglutaryl-[acp] methyl ester => Glutaryl-[acp] methyl ester. Enoylglutaryl-[acp] methyl ester + NADPH + H+ <=> Glutaryl-[acp] methyl ester + NADP+ (R10118, EC 1.3.1.10). Catalysed by enoyl-[acyl-carrier protein] reductase I: AAY24_07550.
Step 6: Glutaryl-[acp] methyl ester => 3-Ketopimeloyl-[acp] methyl ester. Glutaryl-[acp] methyl ester + Malonyl-[acyl-carrier protein] <=> 3-Ketopimeloyl-[acp] methyl ester + CO2 + Acyl-carrier protein (R10119, EC 2.3.1.179). Catalysed by 3-oxoacyl-[acyl-carrier-protein] synthase II: AAY24_03785, AAY24_06200.
Step 7: 3-Ketopimeloyl-[acp] methyl ester => 3-Hydroxypimeloyl-[acp] methyl ester. 3-Ketopimeloyl-[acp] methyl ester + NADPH + H+ <=> 3-Hydroxypimeloyl-[acp] methyl ester + NADP+ (R10120, EC 1.1.1.100). Catalysed by 3-oxoacyl-[acyl-carrier protein] reductase: fabG.
Step 8: 3-Hydroxypimeloyl-[acp] methyl ester => Enoylpimeloyl-[acp] methyl ester. 3-Hydroxypimeloyl-[acp] methyl ester <=> Enoylpimeloyl-[acp] methyl ester + H2O (R10121, EC 4.2.1.59). Catalysed by 3-hydroxyacyl-[acyl-carrier-protein] dehydratase: AAY24_01945.
Step 9: Enoylpimeloyl-[acp] methyl ester => Pimeloyl-[acyl-carrier protein] methyl ester. Enoylpimeloyl-[acp] methyl ester + NADPH + H+ <=> Pimeloyl-[acyl-carrier protein] methyl ester + NADP+ (R10122, EC 1.3.1.10). Catalysed by enoyl-[acyl-carrier protein] reductase I: AAY24_07550.
Step 10: Pimeloyl-[acyl-carrier protein] methyl ester => Pimeloyl-[acyl-carrier protein]. Pimeloyl-[acyl-carrier protein] methyl ester + H2O <=> Pimeloyl-[acyl-carrier protein] + Methanol (R09725, EC 3.1.1.85). Catalysed by pimeloyl-[acyl-carrier protein] methyl ester esterase: AAY24_10335.

Siroheme biosynthesis, glutamyl-tRNA => siroheme (module M00846, complete in this genome):
Step 1: L-Glutamyl-tRNA(Glu) => (S)-4-Amino-5-oxopentanoate. Reaction R04109 (AAY24_14360), as in step 2 of module M00121.
Step 2: (S)-4-Amino-5-oxopentanoate => 5-Aminolevulinate. Reaction R02272 (AAY24_11195), as in step 3 of module M00121.
Step 3: 5-Aminolevulinate => Porphobilinogen. Reaction R00036 (AAY24_12555), as in step 4 of module M00121.
Step 4: Porphobilinogen => Hydroxymethylbilane. Reaction R00084 (AAY24_12630), as in step 5 of module M00121.
Step 5: Hydroxymethylbilane => Uroporphyrinogen III. Reaction R03165 (AAY24_12625), as in step 6 of module M00121.
Step 6: Uroporphyrinogen III => Precorrin 2. 2 S-Adenosyl-L-methionine + Uroporphyrinogen III <=> 2 S-Adenosyl-L-homocysteine + Precorrin 2 (R03194, EC 2.1.1.107). Catalysed by uroporphyrin-III C-methyltransferase / precorrin-2 dehydrogenase / sirohydrochlorin ferrochelatase: AAY24_07400; uroporphyrin-III C-methyltransferase: AAY24_12620.
Step 7: Precorrin 2 => Sirohydrochlorin. Precorrin 2 + NAD+ <=> Sirohydrochlorin + NADH + H+ (R03947, EC 1.3.1.76). Catalysed by uroporphyrin-III C-methyltransferase / precorrin-2 dehydrogenase / sirohydrochlorin ferrochelatase: AAY24_07400.
Step 8: Sirohydrochlorin => Siroheme. Siroheme + 2 H+ <=> Fe2+ + Sirohydrochlorin (R02864, EC 4.99.1.4). Catalysed by uroporphyrin-III C-methyltransferase / precorrin-2 dehydrogenase / sirohydrochlorin ferrochelatase: AAY24_07400.

Ubiquinone biosynthesis, O2-independent, prokaryotes, chorismate (+ polyprenyl-PP) => ubiquinol (module M00989, complete in this genome):
Step 1: Chorismate <=> 4-Hydroxybenzoate. 4-Hydroxybenzoate + Pyruvate <=> Chorismate (R01302, EC 4.1.3.40). Catalysed by chorismate lyase: AAY24_10405.
Step 2: 4-Hydroxybenzoate + all-trans-Polyprenyl diphosphate => 4-Hydroxy-3-polyprenylbenzoate. all-trans-Polyprenyl diphosphate + 4-Hydroxybenzoate <=> 4-Hydroxy-3-polyprenylbenzoate + Diphosphate (R05000, EC 2.5.1.39). Catalysed by 4-hydroxybenzoate polyprenyltransferase: ubiA (AAY24_10400).
Step 3: 4-Hydroxy-3-polyprenylbenzoate => 2-Polyprenylphenol. 2-Polyprenylphenol + CO2 <=> 4-Hydroxy-3-polyprenylbenzoate (R04985, EC 4.1.1.98). Catalysed by 4-hydroxy-3-polyprenylbenzoate decarboxylase: AAY24_12595; flavin prenyltransferase: AAY24_11050.
Step 4: 2-Polyprenylphenol => 2-Polyprenyl-6-hydroxyphenol. 2-Polyprenylphenol + Prephenate + Acceptor <=> 2-Polyprenyl-6-hydroxyphenol + Phenylpyruvate + CO2 + Reduced acceptor (R13439, EC 1.97.1.15). Catalysed by 2-(all-trans-polyprenyl)phenol 6-hydroxylase (prephenate) UbiU: AAY24_07415; 2-(all-trans-polyprenyl)phenol 6-hydroxylase (prephenate) UbiV: AAY24_07410.
Step 5: 2-Polyprenyl-6-hydroxyphenol => 2-Polyprenyl-6-methoxyphenol. 2-Polyprenyl-6-hydroxyphenol + S-Adenosyl-L-methionine <=> 2-Polyprenyl-6-methoxyphenol + S-Adenosyl-L-homocysteine (R08769, EC 2.1.1.222). Catalysed by 2-polyprenyl-6-hydroxyphenyl methylase / 3-demethylubiquinone-9 3-methyltransferase: AAY24_04615.
Step 6: 2-Polyprenyl-6-methoxyphenol => 2-Methoxy-6-all-trans-polyprenyl-1,4-benzoquinol. 2-Polyprenyl-6-methoxyphenol + Prephenate + Acceptor <=> 2-Methoxy-6-all-trans-polyprenyl-1,4-benzoquinol + Phenylpyruvate + CO2 + Reduced acceptor (R13440, EC 1.97.1.15). Catalysed by 2-(all-trans-polyprenyl)phenol 6-hydroxylase (prephenate) UbiU: AAY24_07415; 2-(all-trans-polyprenyl)phenol 6-hydroxylase (prephenate) UbiV: AAY24_07410.
Step 7: 2-Methoxy-6-all-trans-polyprenyl-1,4-benzoquinol => 5-Methoxy-2-methyl-3-(all-trans-polyprenyl)benzene-1,4-diol. S-Adenosyl-L-methionine + 2-Methoxy-6-all-trans-polyprenyl-1,4-benzoquinol <=> S-Adenosyl-L-homocysteine + 5-Methoxy-2-methyl-3-(all-trans-polyprenyl)benzene-1,4-diol (R09737, EC 2.1.1.201). Catalysed by demethylmenaquinone methyltransferase / 2-methoxy-6-polyprenyl-1,4-benzoquinol methylase: AAY24_12730.
Step 8: 5-Methoxy-2-methyl-3-(all-trans-polyprenyl)benzene-1,4-diol => 3-Demethylubiquinol. 5-Methoxy-2-methyl-3-(all-trans-polyprenyl)benzene-1,4-diol + Prephenate + Acceptor <=> 3-Demethylubiquinol + Phenylpyruvate + CO2 + Reduced acceptor (R13441, EC 1.97.1.15). Catalysed by 2-(all-trans-polyprenyl)phenol 6-hydroxylase (prephenate) UbiU: AAY24_07415; 2-(all-trans-polyprenyl)phenol 6-hydroxylase (prephenate) UbiV: AAY24_07410.
Step 9: 3-Demethylubiquinol => Ubiquinol. S-Adenosyl-L-methionine + 3-Demethylubiquinol <=> S-Adenosyl-L-homocysteine + Ubiquinol (R12657, EC 2.1.1.64). Catalysed by 2-polyprenyl-6-hydroxyphenyl methylase / 3-demethylubiquinone-9 3-methyltransferase: AAY24_04615.

Tetrahydrofolate biosynthesis, GTP => THF (module M00126, complete in this genome):
Step 1: GTP => Formamidopyrimidine nucleoside triphosphate. GTP + H2O <=> Formamidopyrimidine nucleoside triphosphate (R00428, EC 3.5.4.16). Catalysed by GTP cyclohydrolase IB: AAY24_01565, AAY24_16945.
Step 2: Formamidopyrimidine nucleoside triphosphate => 2,5-Diaminopyrimidine nucleoside triphosphate. Formamidopyrimidine nucleoside triphosphate + H2O <=> 2,5-Diaminopyrimidine nucleoside triphosphate + Formate (R05046, EC 3.5.4.16). Catalysed by GTP cyclohydrolase IB: AAY24_01565, AAY24_16945.
Step 3: 2,5-Diaminopyrimidine nucleoside triphosphate <=> 2,5-Diamino-6-(5'-triphosphoryl-3',4'-trihydroxy-2'-oxopentyl)-amino-4-oxopyrimidine (R05048, EC 3.5.4.16). Catalysed by GTP cyclohydrolase IB: AAY24_01565, AAY24_16945.
Step 4: 2,5-Diamino-6-(5'-triphosphoryl-3',4'-trihydroxy-2'-oxopentyl)-amino-4-oxopyrimidine => 7,8-Dihydroneopterin 3'-triphosphate. 7,8-Dihydroneopterin 3'-triphosphate + H2O <=> 2,5-Diamino-6-(5'-triphosphoryl-3',4'-trihydroxy-2'-oxopentyl)-amino-4-oxopyrimidine (R04639, EC 3.5.4.16). Catalysed by GTP cyclohydrolase IB: AAY24_01565, AAY24_16945.
Step 5: 7,8-Dihydroneopterin 3'-triphosphate => Dihydroneopterin phosphate. 7,8-Dihydroneopterin 3'-triphosphate + H2O <=> Dihydroneopterin phosphate + Diphosphate (R04638, EC 3.6.1.67). Catalysed by dihydroneopterin triphosphate diphosphatase: AAY24_16115.
Step 6: Dihydroneopterin phosphate => 7,8-Dihydroneopterin. Reaction R04621. No gene is listed for this step.
Step 7: 7,8-Dihydroneopterin => 6-(Hydroxymethyl)-7,8-dihydropterin. 7,8-Dihydroneopterin <=> Glycolaldehyde + 6-(Hydroxymethyl)-7,8-dihydropterin (R03504, EC 4.1.2.25). Catalysed by 7,8-dihydroneopterin aldolase/epimerase/oxygenase: AAY24_15435.
Step 8: 6-(Hydroxymethyl)-7,8-dihydropterin => 6-Hydroxymethyl-7,8-dihydropterin diphosphate. ATP + 6-(Hydroxymethyl)-7,8-dihydropterin <=> AMP + 6-Hydroxymethyl-7,8-dihydropterin diphosphate (R03503, EC 2.7.6.3). Catalysed by 2-amino-4-hydroxy-6-hydroxymethyldihydropteridine diphosphokinase: AAY24_02325, AAY24_15440.
Step 9: From the product of step 7: 6-(Hydroxymethyl)-7,8-dihydropterin => Dihydropteroate. 6-(Hydroxymethyl)-7,8-dihydropterin + 4-Aminobenzoate <=> Dihydropteroate + H2O (R03066, EC 2.5.1.15). Catalysed by dihydropteroate synthase: folP (AAY24_08300).
Step 10: From the product of step 8: 6-Hydroxymethyl-7,8-dihydropterin diphosphate => Dihydropteroate. 6-Hydroxymethyl-7,8-dihydropterin diphosphate + 4-Aminobenzoate <=> Diphosphate + Dihydropteroate (R03067, EC 2.5.1.15). Catalysed by dihydropteroate synthase: folP.
Step 11: Dihydropteroate => Dihydrofolate. ATP + Dihydropteroate + L-Glutamate <=> ADP + Orthophosphate + Dihydrofolate (R02237, EC 6.3.2.12, 6.3.2.17). Catalysed by dihydrofolate synthase / folylpolyglutamate synthase: AAY24_06075.
Step 12: Dihydrofolate <=> Tetrahydrofolate. Tetrahydrofolate + NAD+ <=> Dihydrofolate + NADH + H+ (R00936, EC 1.5.1.3). Catalysed by dihydrofolate reductase: AAY24_14095. Alternatively: Tetrahydrofolate + NADP+ <=> Dihydrofolate + NADPH + H+ (R00939, EC 1.5.1.3). Catalysed by dihydrofolate reductase: AAY24_14095.

Pyrimidine ribonucleotide biosynthesis, UMP => UDP/UTP,CDP/CTP (module M00052, complete in this genome):
Step 1: UMP <=> UDP. ATP + UMP <=> ADP + UDP (R00158, EC 2.7.4.22). Catalysed by uridylate kinase: AAY24_01900.
Step 2: UDP <=> UTP. ATP + UDP <=> ADP + UTP (R00156, EC 2.7.4.6). Catalysed by nucleoside-diphosphate kinase: AAY24_08600.
Step 3: UTP => CTP. ATP + UTP + Ammonia <=> ADP + Orthophosphate + CTP (R00571, EC 6.3.4.2). Catalysed by CTP synthase: pyrG (AAY24_07500). Alternatively: ATP + UTP + L-Glutamine + H2O <=> ADP + Orthophosphate + CTP + L-Glutamate (R00573, EC 6.3.4.2). Catalysed by CTP synthase: pyrG.
Step 4: CTP <=> CDP. ATP + CDP <=> ADP + CTP (R00570, EC 2.7.4.6). Catalysed by nucleoside-diphosphate kinase: AAY24_08600.

NAD biosynthesis, aspartate => quinolinate => NAD (module M00115, complete in this genome):
Step 1: L-Aspartate => Iminoaspartate. L-Aspartate + Oxygen <=> Iminoaspartate + Hydrogen peroxide (R00481, EC 1.4.3.16). Catalysed by L-aspartate oxidase: AAY24_04050.
Step 2: Iminoaspartate => Quinolinate. Quinolinate + 2 H2O + Orthophosphate <=> Iminoaspartate + Glycerone phosphate (R04292, EC 2.5.1.72). Catalysed by quinolinate synthase: AAY24_08910.
Step 3: Quinolinate => Nicotinate D-ribonucleotide. Nicotinate D-ribonucleotide + Diphosphate + CO2 <=> Quinolinate + 5-Phospho-alpha-D-ribose 1-diphosphate (R03348, EC 2.4.2.19). Catalysed by nicotinate-nucleotide pyrophosphorylase (carboxylating): AAY24_14895.
Step 4: Nicotinate D-ribonucleotide => Deamino-NAD+. ATP + Nicotinate D-ribonucleotide <=> Diphosphate + Deamino-NAD+ (R03005, EC 2.7.7.18). Catalysed by nicotinate-nucleotide adenylyltransferase: AAY24_11840.
Step 5: Deamino-NAD+ => NAD+. ATP + Deamino-NAD+ + L-Glutamine + H2O <=> AMP + Diphosphate + NAD+ + L-Glutamate (R00257, EC 6.3.5.1). Catalysed by NAD+ synthase (glutamine-hydrolysing): AAY24_09305.

Coenzyme A biosynthesis, pantothenate => CoA (module M00120, complete in this genome):
Step 1: Pantothenate => D-4'-Phosphopantothenate. ATP + Pantothenate <=> ADP + D-4'-Phosphopantothenate (R03018, EC 2.7.1.33). Catalysed by type III pantothenate kinase: AAY24_14720.
Step 2: D-4'-Phosphopantothenate => (R)-4'-Phosphopantothenoyl-L-cysteine. CTP + D-4'-Phosphopantothenate + L-Cysteine <=> CMP + Diphosphate + (R)-4'-Phosphopantothenoyl-L-cysteine (R04231, EC 6.3.2.5). Catalysed by phosphopantothenoylcysteine decarboxylase / phosphopantothenate---cysteine ligase: AAY24_11795.
Step 3: (R)-4'-Phosphopantothenoyl-L-cysteine => Pantetheine 4'-phosphate. (R)-4'-Phosphopantothenoyl-L-cysteine <=> Pantetheine 4'-phosphate + CO2 (R03269, EC 4.1.1.36). Catalysed by phosphopantothenoylcysteine decarboxylase / phosphopantothenate---cysteine ligase: AAY24_11795.
Step 4: Pantetheine 4'-phosphate => Dephospho-CoA. ATP + Pantetheine 4'-phosphate <=> Diphosphate + Dephospho-CoA (R03035, EC 2.7.7.3). Catalysed by pantetheine-phosphate adenylyltransferase: AAY24_10115.
Step 5: Dephospho-CoA => CoA. ATP + Dephospho-CoA <=> ADP + CoA (R00130, EC 2.7.1.24). Catalysed by dephospho-CoA kinase: AAY24_09360.

Biotin biosynthesis, pimeloyl-ACP/CoA => biotin (module M00123, complete in this genome):
Step 1: Pimeloyl-[acyl-carrier protein] => 8-Amino-7-oxononanoate. Pimeloyl-[acyl-carrier protein] + L-Alanine <=> 8-Amino-7-oxononanoate + Acyl-carrier protein + CO2 (R10124, EC 2.3.1.47). Catalysed by 8-amino-7-oxononanoate synthase: AAY24_10340.
Step 2: New starting compound: Pimeloyl-CoA => 8-Amino-7-oxononanoate. Pimeloyl-CoA + L-Alanine <=> 8-Amino-7-oxononanoate + CoA + CO2 (R03210, EC 2.3.1.47). Catalysed by 8-amino-7-oxononanoate synthase: AAY24_10340.
Step 3: 8-Amino-7-oxononanoate => 7,8-Diaminononanoate. S-Adenosyl-L-methionine + 8-Amino-7-oxononanoate <=> S-Adenosyl-4-methylthio-2-oxobutanoate + 7,8-Diaminononanoate (R03231, EC 2.6.1.62). Catalysed by adenosylmethionine---8-amino-7-oxononanoate aminotransferase: AAY24_09635.
Step 4: 7,8-Diaminononanoate => Dethiobiotin. ATP + 7,8-Diaminononanoate + CO2 <=> ADP + Orthophosphate + Dethiobiotin (R03182, EC 6.3.3.3). Catalysed by dethiobiotin synthetase: AAY24_10325.
Step 5: Dethiobiotin => Biotin. Dethiobiotin + Sulfur donor + 2 S-Adenosyl-L-methionine + 2 e- + 2 H+ <=> Biotin + 2 L-Methionine + 2 5'-Deoxyadenosine (R01078, EC 2.8.1.6). Catalysed by biotin synthase: AAY24_10345.

Molybdenum cofactor biosynthesis, GTP => molybdenum cofactor (module M00880, complete in this genome):
Step 1: GTP => (8S)-3',8-Cyclo-7,8-dihydroguanosine 5'-triphosphate. GTP + S-Adenosyl-L-methionine + Reduced acceptor <=> (8S)-3',8-Cyclo-7,8-dihydroguanosine 5'-triphosphate + 5'-Deoxyadenosine + L-Methionine + Acceptor (R09394, EC 4.1.99.22). Catalysed by GTP 3',8-cyclase: AAY24_05025, AAY24_09140.
Step 2: (8S)-3',8-Cyclo-7,8-dihydroguanosine 5'-triphosphate => Precursor Z. (8S)-3',8-Cyclo-7,8-dihydroguanosine 5'-triphosphate + H2O <=> Precursor Z + Diphosphate (R11372, EC 4.6.1.17). Catalysed by cyclic pyranopterin monophosphate synthase: moaC (AAY24_11915).
Step 3: Precursor Z => Molybdopterin. Precursor Z + 2 Thiocarboxy-[sulfur-carrier protein] <=> Molybdopterin + 2 Sulfur-carrier protein (R09395, EC 2.8.1.12). Catalysed by molybdopterin synthase catalytic subunit: AAY24_13995.
Step 4: Molybdopterin => Adenylated molybdopterin. ATP + Molybdopterin <=> Diphosphate + Adenylated molybdopterin (R09726, EC 2.7.7.75). Catalysed by molybdopterin adenylyltransferase: AAY24_13980.
Step 5: Adenylated molybdopterin => Molybdoenzyme molybdenum cofactor. Adenylated molybdopterin + Molybdate <=> Molybdoenzyme molybdenum cofactor + AMP + H2O (R09735, EC 2.10.1.1). Catalysed by molybdopterin molybdotransferase: AAY24_06535, AAY24_13985.

Adenine ribonucleotide biosynthesis, IMP => ADP,ATP (module M00049, complete in this genome):
Step 1: IMP => N6-(1,2-Dicarboxyethyl)-AMP. GTP + IMP + L-Aspartate <=> GDP + Orthophosphate + N6-(1,2-Dicarboxyethyl)-AMP (R01135, EC 6.3.4.4). Catalysed by adenylosuccinate synthase: AAY24_05185.
Step 2: N6-(1,2-Dicarboxyethyl)-AMP => AMP. N6-(1,2-Dicarboxyethyl)-AMP <=> Fumarate + AMP (R01083, EC 4.3.2.2). Catalysed by adenylosuccinate lyase: AAY24_04675.
Step 3: AMP => ADP. ATP + AMP <=> 2 ADP (R00127, EC 2.7.4.3). Catalysed by adenylate kinase: AAY24_07635.
Step 4: ADP => ATP. ATP + NDP <=> ADP + Nucleoside triphosphate (R00331, EC 2.7.4.6). Catalysed by nucleoside-diphosphate kinase: AAY24_08600.

C1-unit interconversion, prokaryotes (module M00140, complete in this genome):
Step 1: Tetrahydrofolate => 5,10-Methylenetetrahydrofolate. 5,10-Methylenetetrahydrofolate + Glycine + H2O <=> Tetrahydrofolate + L-Serine (R00945, EC 2.1.2.1). Catalysed by glycine hydroxymethyltransferase: glyA (AAY24_16870).
Step 2: 5,10-Methylenetetrahydrofolate <=> 5,10-Methenyltetrahydrofolate. 5,10-Methylenetetrahydrofolate + NADP+ <=> 5,10-Methenyltetrahydrofolate + NADPH (R01220, EC 1.5.1.5). Catalysed by methylenetetrahydrofolate dehydrogenase (NADP+) / methenyltetrahydrofolate cyclohydrolase: AAY24_16220.
Step 3: 5,10-Methenyltetrahydrofolate <=> 10-Formyltetrahydrofolate. 5,10-Methenyltetrahydrofolate + H2O <=> 10-Formyltetrahydrofolate + H+ (R01655, EC 3.5.4.9). Catalysed by methylenetetrahydrofolate dehydrogenase (NADP+) / methenyltetrahydrofolate cyclohydrolase: AAY24_16220.
Step 4: 10-Formyltetrahydrofolate => Tetrahydrofolate. Tetrahydrofolate + Formate + ATP <=> ADP + Orthophosphate + 10-Formyltetrahydrofolate (R00943, EC 6.3.4.3). Catalysed by formate--tetrahydrofolate ligase: AAY24_01320.

Lipoic acid biosynthesis, plants and bacteria, octanoyl-ACP => dihydrolipoyl-E2/H (module M00881, complete in this genome):
Step 1: Octanoyl-[acp] => [Lipoyl-carrier protein E2]-N6-octanoyl-L-lysine. Octanoyl-[acp] + Lipoyl-carrier protein E2 <=> [Lipoyl-carrier protein E2]-N6-octanoyl-L-lysine + Acyl-carrier protein (R12427, EC 2.3.1.181). Catalysed by lipoyl(octanoyl) transferase: AAY24_14260.
Step 2: [Lipoyl-carrier protein E2]-N6-octanoyl-L-lysine => Enzyme N6-(dihydrolipoyl)lysine. [Lipoyl-carrier protein E2]-N6-octanoyl-L-lysine + [Fe-S] cluster scaffold protein carrying a [4Fe-4S]2+ cluster + 2 S-Adenosyl-L-methionine + 2 Reduced [2Fe-2S] ferredoxin + 8 H+ <=> Enzyme N6-(dihydrolipoyl)lysine + [Fe-S] cluster scaffold protein + 2 Hydrogen sulfide + 4 Fe2+ + 2 L-Methionine + 2 5'-Deoxyadenosine + 2 Oxidized [2Fe-2S] ferredoxin (R12423, EC 2.8.1.8). Catalysed by lipoyl synthase: AAY24_14255.
Step 3: From the substrate of step 1: Octanoyl-[acp] => [Glycine cleavage system H]-N6-octanoyl-L-lysine. Octanoyl-[acp] + Glycine cleavage system H <=> [Glycine cleavage system H]-N6-octanoyl-L-lysine + Acyl-carrier protein (R12428, EC 2.3.1.181). Catalysed by lipoyl(octanoyl) transferase: AAY24_14260.
Step 4: [Glycine cleavage system H]-N6-octanoyl-L-lysine => Dihydrolipoylprotein. [Glycine cleavage system H]-N6-octanoyl-L-lysine + [Fe-S] cluster scaffold protein carrying a [4Fe-4S]2+ cluster + 2 S-Adenosyl-L-methionine + 2 Reduced [2Fe-2S] ferredoxin + 8 H+ <=> Dihydrolipoylprotein + [Fe-S] cluster scaffold protein + 2 Hydrogen sulfide + 4 Fe2+ + 2 L-Methionine + 2 5'-Deoxyadenosine + 2 Oxidized [2Fe-2S] ferredoxin (R12424, EC 2.8.1.8). Catalysed by lipoyl synthase: AAY24_14255.

Glutathione biosynthesis, glutamate => glutathione (module M00118, complete in this genome):
Step 1: L-Glutamate => gamma-L-Glutamyl-L-cysteine. ATP + L-Glutamate + L-Cysteine <=> ADP + Orthophosphate + gamma-L-Glutamyl-L-cysteine (R00894, EC 6.3.2.2). Catalysed by glutamate---cysteine ligase: AAY24_00630.
Step 2: gamma-L-Glutamyl-L-cysteine => Glutathione. ATP + gamma-L-Glutamyl-L-cysteine + Glycine <=> ADP + Orthophosphate + Glutathione (R00497, EC 6.3.2.3). Catalysed by glutathione synthase: AAY24_09750.

Cobalamin biosynthesis, cobyrinate a,c-diamide => cobalamin (module M00122, partly present):
Step 1: Cob(II)yrinate a,c diamide => Adenosyl cobyrinate a,c diamide. 2 ATP + 2 Cob(II)yrinate a,c diamide + [Reduced NADPH---hemoprotein reductase] <=> 2 Triphosphate + 2 Adenosyl cobyrinate a,c diamide + [Oxidized NADPH---hemoprotein reductase] (R12184, EC 2.5.1.17). Catalysed by cob(I)alamin adenosyltransferase: AAY24_15085; cob(I)alamin adenosyltransferase: AAY24_16795.
Step 2: Adenosyl cobyrinate a,c diamide => Adenosyl cobyrinate hexaamide. Adenosyl cobyrinate a,c diamide + 4 L-Glutamine + 4 ATP + 4 H2O <=> Adenosyl cobyrinate hexaamide + 4 L-Glutamate + 4 Orthophosphate + 4 ADP (R05225, EC 6.3.5.10). Catalysed by adenosylcobyric acid synthase: AAY24_03980.
